Carotenoid biosynthesis in Legionella longbeachae
Subsystem of 450.90 (emmamglass/PATHGENN), a genome-scale metabolic model of Legionella longbeachae. It holds 5 reactions and 1 gene.
The model file names no subsystems; reactions are grouped by the subsystem or pathway that their identifiers have in BiGG, VMH, KEGG or MetaCyc, so a group may be only a fragment of its pathway.
Gene identifiers with a prefix, such as ccx:COCOR_00611, appear to be sequence matches in KEGG and can belong to other species.

1. S-Adenosyl-L-Methionine:Demethylspheroidene O-Methyltransferase, EC 2.1.1.-, 2.1.1.210
   3,4-Dehydrorhodopin + S-Adenosyl-L-methionine <-> Anhydrorhodovibrin + S-Adenosyl-homocysteine + H+  (cytosol)
   Genes: ccx:COCOR_00611

2. S-Adenosyl-L-Methionine:Demethylspheroidene O-Methyltransferase, EC 2.1.1.-, 2.1.1.210
   Hydroxyspirilloxanthin + S-Adenosyl-L-methionine <-> Spirilloxanthin + S-Adenosyl-homocysteine + H+  (cytosol)
   Genes: ccx:COCOR_00611

3. S-Adenosyl-L-Methionine:Demethylspheroidene O-Methyltransferase, EC 2.1.1.210
   Rhodopin + S-Adenosyl-L-methionine <-> 3,4-Dihydroanhydrorhodovibrin + S-Adenosyl-homocysteine + H+  (cytosol)
   Genes: ccx:COCOR_00611

4. S-Adenosyl-L-Methionine:Demethylspheroidene O-Methyltransferase, EC 2.1.1.210
   3',4'-Dihydrorhodovibrin + S-Adenosyl-L-methionine <-> 3,4,3',4'-Tetrahydrospirilloxanthin + S-Adenosyl-homocysteine + H+  (cytosol)
   Genes: ccx:COCOR_00611

5. S-Adenosyl-L-Methionine:Demethylspheroidene O-Methyltransferase, EC 2.1.1.210
   Demethylspheroidene + S-Adenosyl-L-methionine <-> Spheroidene + S-Adenosyl-homocysteine + H+  (cytosol)
   Genes: ccx:COCOR_00611